# Cardiolipin Biosynthesis CL(13:0/i-15:0/18:0/i-20:0) (SMP0625083)

Organism: Rattus norvegicus
Category: Metabolite Pathway / Metabolic
Propagated by homology from SMP0197791

## Summary
Cardiolipin (CL) is an important component of the inner mitochondrial membrane where it constitutes about 20% of the total lipid composition. It is essential for the optimal function of numerous enzymes that are involved in mitochondrial energy metabolism (Wikipedia). Cardiolipin biosynthesis occurs mainly in the mitochondria, but there also exists an alternative synthesis route for CDP-diacylglycerol that takes place in the endoplasmic reticulum. This second route may supplement this pathway. All membrane-localized enzymes are coloured dark green in the image. First, dihydroxyacetone phosphate (or glycerone phosphate) from glycolysis is used by the cytosolic enzyme glycerol-3-phosphate dehydrogenase [NAD(+)] to synthesize sn-glycerol 3-phosphate. Second, the mitochondrial outer membrane enzyme glycerol-3-phosphate acyltransferase esterifies an acyl-group to the sn-1 position of sn-glycerol 3-phosphate to form 1-acyl-sn-glycerol 3-phosphate (lysophosphatidic acid or LPA). Third, the enzyme 1-acyl-sn-glycerol-3-phosphate acyltransferase converts LPA into phosphatidic acid (PA or 1,2-diacyl-sn-glycerol 3-phosphate) by esterifying an acyl-group to the sn-2 position of the glycerol backbone. PA is then transferred to the inner mitochondrial membrane to continue cardiolipin synthesis. Fourth, magnesium-dependent phosphatidate cytidylyltransferase catalyzes the conversion of PA into CDP-diacylglycerol. Fifth, CDP-diacylglycerol--glycerol-3-phosphate 3-phosphatidyltransferase synthesizes phosphatidylglycerophosphate (PGP). Sixth, phosphatidylglycerophosphatase and protein-tyrosine phosphatase dephosphorylates PGP to form phosphatidylglycerol (PG). Last, cardiolipin synthase catalyzes the synthesis of cardiolipin by transferring a phosphatidyl group from a second CDP-diacylglycerol to PG. It requires a divalent metal cation cofactor.

## References
PMID 15057822, PMID 22673903, PMID 15489334, PMID 15632090